Glutamate metabolism in Salmonella enterica subsp enterica serovar Newport str CVM 21538
Subsystem of AGORA2 Salmonella enterica subsp enterica serovar Newport str CVM 21538, a genome-scale metabolic model of Salmonella enterica subsp enterica serovar Newport str CVM 21538, version 2.01. It holds 13 reactions and 19 genes.

reaction | equation | compartment | EC | gene rule | PMID
D-Glutamate hydro-lyase (cyclizing) | D-Glutamate <=> 5-Oxo-D-proline + H2O | cytosol | - | SEEN538_RS05715 | -
glutamate racemase | D-Glutamate <=> L-glutamate | cytosol | 5.1.1.3 | 796731.3.4547.peg | -
L-Alanine Transaminase | 2-Oxoglutarate + L-alanine <=> L-glutamate + Pyruvate | cytosol | 2.6.1.2 | 796731.3.154.peg | -
ATP:L-glutamate 1-phosphotransferase | ATP + L-glutamate + H+ <=> ADP + L-Glutamyl 1-phosphate | cytosol | - | WP_000111274.1 or SEEN538_RS03800 | -
Glutamine Synthetase | ATP + L-glutamate + Ammonium => ADP + L-glutamine + H+ + phosphate | cytosol | 6.3.1.2 | 796731.3.4374_18.peg | -
glutaminase | L-glutamine + H2O => L-glutamate + Ammonium | cytosol | 1.4.1.13, 1.4.7.1, 3.5.1.2, 3.5.1.38, 4.3.3.6, 6.3.4.2, 6.3.5.2, 6.3.5.4, 6.3.5.5 | 796731.3.3065.peg | -
Glutamate Decarboxylase | L-glutamate + H+ => 4-Aminobutanoate + CO2 | cytosol | 4.1.1.15 | WP_001669297.1 or WP_001278580.1 | -
4-aminobutyrate transaminase | 4-Aminobutanoate + 2-Oxoglutarate => L-glutamate + Succinic semialdehyde | cytosol | 2.6.1.19 | SEEN538_RS05380 | -
glutamate dehydrogenase (NADP) | L-glutamate + H2O + NADP+ <=> 2-Oxoglutarate + H+ + NADPH + Ammonium | cytosol | 1.4.1.4 | 796731.3.2658_8.peg | -
L-Glutamate:NADP+ oxidoreductase (transaminating) | 2 L-glutamate + NADP+ <=> 2-Oxoglutarate + L-glutamine + H+ + NADPH | cytosol | 1.4.1.13 | (SEEN538_RS06795 or SEEN538_RS02405 or SEEN538_RS05655) and SEEN538_RS02410 | -
glutamate synthase (NADH2) | 2-Oxoglutarate + L-glutamine + H+ + NADH => 2 L-glutamate + NAD+ | cytosol | 1.4.1.13 | 796731.3.4114_1.peg or 796731.3.4115_2.peg or 796731.3.4665_2.peg | -
1-pyrroline-5-carboxylate dehydrogenase | 1-Pyrroline-5-carboxylate + 2 H2O + NAD+ => L-glutamate + H+ + NADH | cytosol | 1.5.1.12 | SEEN538_RS14145 | -
1-pyrroline-5-carboxylate dehydrogenase | L-Glutamate 5-semialdehyde + H2O + NAD+ => L-glutamate + 2 H+ + NADH | cytosol | 1.5.1.12 | SEEN538_RS14145 | -

Genes: SEEN538_RS05380, 796731.3.154.peg, WP_000111274.1, SEEN538_RS03800, 796731.3.4374_18.peg, WP_001669297.1, WP_001278580.1, 796731.3.2658_8.peg, SEEN538_RS05715, 796731.3.3065.peg, SEEN538_RS06795, SEEN538_RS02405, SEEN538_RS05655, SEEN538_RS02410, 796731.3.4547.peg, 796731.3.4114_1.peg, 796731.3.4115_2.peg, 796731.3.4665_2.peg, SEEN538_RS14145